Lactobacillus salivarius strain KLF005 (Tjmoutinho/Lactobacillus): Fructose and mannose metabolism
Organism: Ligilactobacillus salivarius
10 reactions and 13 genes.
The model file names no subsystems; reactions are grouped by the subsystem or pathway that their identifiers have in BiGG, VMH, KEGG or MetaCyc, so a group may be only a fragment of its pathway.

- NAD + Sorbitol 6-phosphate <=> NADH + H+ + D-fructose-6-phosphate in the cytosol. D-sorbitol-6-phosphate:NAD 2-oxidoreductase (EC 1.1.1.140), encoded by 1624__SBML_DOTYSBML_DOT__peg_._670 or 1624__SBML_DOTYSBML_DOT__peg_._670.
- ATP + L-Fucose <=> ADP + H+ + L-Fucose 1-phosphate in the cytosol. ATP:6-deoxy-L-galactose 1-phosphotransferase (EC 2.7.1.52), encoded by 1624__SBML_DOTYSBML_DOT__peg_._1050.
- ATP + D-Fructose <=> ADP + H+ + D-fructose-1-phosphate in the cytosol. ATP:D-fructose 1-phosphotransferase (EC 2.7.1.3), encoded by 1624__SBML_DOTYSBML_DOT__peg_._2094.
- ATP + D-fructose-1-phosphate <=> ADP + H+ + D-fructose-1,6-bisphosphate in the cytosol. ATP:D-fructose-1-phosphate 6-phosphotransferase (EC 2.7.1.56), encoded by 1624__SBML_DOTYSBML_DOT__peg_._1050 or 1624__SBML_DOTYSBML_DOT__peg_._796.
- D-fructose-1-phosphate <=> Glycerone-phosphate + D-Glyceraldehyde in the cytosol. D-Fructose 1-phosphate D-glyceraldehyde-3-phosphate-lyase (EC 4.1.2.13), encoded by 1624__SBML_DOTYSBML_DOT__peg_._1306.
- L-Rhamnulose 1-phosphate <=> Glycerone-phosphate + L-Lactaldehyde in the cytosol. L-Rhamnulose-1-phosphate lactaldehyde-lyase (EC 4.1.2.19), encoded by (1624__SBML_DOTYSBML_DOT__peg_._194 or 1624__SBML_DOTYSBML_DOT__peg_._195) or (1624__SBML_DOTYSBML_DOT__peg_._1397 or 1624__SBML_DOTYSBML_DOT__peg_._929).
- ATP + D-Glyceraldehyde <=> ADP + H+ + Glyceraldehyde3-phosphate in the cytosol. ATP:D-glyceraldehyde 3-phosphotransferase (EC 2.7.1.28), encoded by 1624__SBML_DOTYSBML_DOT__peg_._1646.
- L-Fucose <=> L-Fuculose in the cytosol. L-fucose aldose-ketose-isomerase (EC 5.3.1.25, 5.3.1.3), encoded by 1624__SBML_DOTYSBML_DOT__peg_._1554.
- ATP + L-Fuculose <=> ADP + H+ + L-Fuculose1-phosphate in the cytosol. ATP:L-fuculose 1-phosphotransferase (EC 2.7.1.51), encoded by 1624__SBML_DOTYSBML_DOT__peg_._1553.
- D-mannose-6-phosphate <=> D-Mannose1-phosphate in the cytosol. D-Mannose 6-phosphate 1,6-phosphomutase (EC 5.4.2.8), encoded by 1624__SBML_DOTYSBML_DOT__peg_._1857.